Propanoate metabolism - Rickettsia typhi Wilmington
KEGG pathway rty00640
Organism: Rickettsia typhi Wilmington (Prokaryotes > Bacteria > Alphaproteobacteria > Rickettsia)
Projected from a reference pathway through KEGG orthologs, so not all of it need apply to this organism.
Class: Metabolism > Carbohydrate metabolism

[Reactions]
* Propenoyl-CoA <=> 3-Hydroxypropionyl-CoA. 3-Hydroxypropionyl-CoA <=> Propenoyl-CoA + H2O (R03045, EC 4.2.1.17). Catalysed by 3-hydroxyacyl-CoA dehydrogenase / enoyl-CoA hydratase / 3-hydroxybutyryl-CoA epimerase: fadB (RT0547).
* Propanoyl-CoA => (S)-Methylmalonyl-CoA. ATP + Propanoyl-CoA + HCO3- <=> ADP + Orthophosphate + (S)-Methylmalonyl-CoA (R01859, EC 6.4.1.3). Catalysed by propionyl-CoA carboxylase alpha subunit: pccA (RT0608); propionyl-CoA carboxylase beta subunit: pccB (RT0609).
* Propanoyl phosphate <=> Propanoyl-CoA. Propanoyl-CoA + Orthophosphate <=> Propanoyl phosphate + CoA (R00921, EC 2.3.1.8). Catalysed by phosphate acetyltransferase: pta (RT0027).
* Enzyme N6-(dihydrolipoyl)lysine => Enzyme N6-(lipoyl)lysine. Enzyme N6-(dihydrolipoyl)lysine + NAD+ <=> Enzyme N6-(lipoyl)lysine + NADH + H+ (R07618, EC 1.8.1.4). Catalysed by dihydrolipoyl dehydrogenase: pdhD1 (RT0447), pdhD2 (RT0792).
* Propanoate <=> Propanoyl phosphate. ATP + Propanoate <=> ADP + Propanoyl phosphate (R01353, EC 2.7.2.1). Catalysed by acetate kinase: ackA (RT0026).
* Succinate <=> Succinyl-CoA. ATP + Succinate + CoA <=> ADP + Orthophosphate + Succinyl-CoA (R00405, EC 6.2.1.5). Catalysed by succinyl-CoA synthetase alpha subunit: sucD (RT0419); succinyl-CoA synthetase beta subunit: sucC (RT0420).
